Cholesterol metabolism in Escherichia coli OK1180
Subsystem of AGORA2 Escherichia coli OK1180, a genome-scale metabolic model of Escherichia coli OK1180, version 2.01. It holds 4 reactions and 3 genes.

- Dimethylallyl diphosphate + Isopentenyl diphosphate => Geranyl diphosphate + Diphosphate in the cytosol. Dimethylallyltranstransferase (EC 2.5.1.1), encoded by unknown gene and ECOK1180_RS15465 and unknown gene and ECOK1180_RS13415.
- Geranyl diphosphate + Isopentenyl diphosphate => Farnesyl diphosphate + Diphosphate in the cytosol. Geranyltranstransferase (EC 2.5.1.10), encoded by ECOK1180_RS15465 and unknown gene and ECOK1180_RS13415 and unknown gene.
- Farnesyl diphosphate + Isopentenyl diphosphate => 2-trans,6-trans,10-trans-geranylgeranyl diphosphate(3-) + Diphosphate in the cytosol. Farnesyltranstransferase (EC 2.5.1.29), encoded by ECOK1180_RS15465.
- Farnesyl diphosphate + Isopentenyl diphosphate => Diphosphate + trans,trans,cis-Geranylgeranyl diphosphate in the cytosol. Farnesyltranstransferase (Trans, Trans, Cis-Geranylgeranyl Diphosphate-Generating) (EC 2.5.1.-), encoded by ECOK1180_RS03155.